SRR9220565.asm1 (Gibbons-Lab/2021_microbiome_course_data): Lysine metabolism
Organism: an organism or community that the file does not name
11 reactions and 11 genes.
The model file names no subsystems; reactions are grouped by the subsystem or pathway that their identifiers have in BiGG, VMH, KEGG or MetaCyc, so a group may be only a fragment of its pathway.

- 5-Aminopentanoate + 2-Oxoglutarate ⇌ L-Glutamate + 5-Oxopentanoate in the cytosol. 5-aminopentanoate:2-oxoglutarate aminotransferase (EC 2.6.1.48), encoded by k141_48_33.
- H2O + NAD+ + 5-Oxopentanoate ⇌ Glutarate + 2 H+ + NADH in the cytosol. Glutarate-semialdehyde:NAD+ oxidoreductase (EC 1.2.1.20), encoded by k141_48_32 or k141_85_16.
- ATP + CoA + Glutarate → ADP + Glutaryl-CoA mitochondria + Phosphate in the cytosol. Glutaryl-CoA synthetase (EC 6.2.1.6), encoded by k141_73_27.
- S-Glutaryldihydrolipoamide + CoA ⇌ Dihydrolipoamide + Glutaryl-CoA mitochondria in the cytosol. Glutaryl CoAdihydrolipoamide S succinyltransferase (EC 2.3.1.61), encoded by k141_73_24 or k141_73_25.
- FAD + Glutaryl-CoA mitochondria + H+ → Crotonoyl-CoA + CO2 + FADH2 in the cytosol. Glutaryl-CoA dehydrogenase (citosol) (EC 1.3.8.6, 1.3.99.7), encoded by k141_152_61.
- 2-Oxoglutarate + Glutarate + O2 → (S)-2-Hydroxyglutarate + CO2 + Succinate in the cytosol. Glutarate hydroxylase, encoded by k141_48_30.
- L-Lysine ⇌ D-Lysine in the cytosol. Lysine racemase (EC 5.1.1.5, 5.1.1.9), encoded by k141_203_46.
- FAD + H2O + D-Lysine → 6-Amino-2-oxohexanoate + FADH2 + Ammonium in the cytosol. D Amino acid dehydrogenase, encoded by k141_10_74.
- 2-Oxoglutarate + D-Lysine ⇌ 6-Amino-2-oxohexanoate + D-Glutamate in the cytosol. D Lysine2 oxoglutarate aminotransferase, encoded by k141_203_47.
- D-Lysine + Pyruvate ⇌ 6-Amino-2-oxohexanoate + D-Alanine in the cytosol. D Lysinepyruvate aminotransferase, encoded by k141_203_47.
- 2 Oxoadipate + H+ + Lipoamide → S-Glutaryldihydrolipoamide + CO2 in the cytosol. 2 Oxoadipatelipoamde 2 oxidoreductase decarboxylating and acceptor succinylating (EC 1.2.4.2), encoded by k141_73_25.

Genes: k141_48_33, k141_10_74, k141_203_47, k141_73_27, k141_73_24, k141_73_25, k141_48_30, k141_152_61, k141_203_46, k141_48_32, k141_85_16